One subsystem of Pseudomonas_syringae_pv__tomato_DC3000_SEED_model (roschlec/phdproject), a genome-scale metabolic model of Pseudomonas syringae: 22 reactions and 27 genes.
The model file names no subsystems; reactions are grouped by the subsystem or pathway that their identifiers have in BiGG, VMH, KEGG or MetaCyc, so a group may be only a fragment of its pathway.

reaction | equation | compartment | EC | gene rule | PMID
acetyl CoA L serine O acetyltransferase | Acetyl-CoA + L-Serine => CoA + O-Acetyl-L-serine | cytosol_0 | 2.3.1.30 | fig|6666666.380013.peg.5502 or fig|6666666.380013.peg.1508 | -
O3 acetyl L serine hydrogen sulfide 2 amino 2 carboxyethyltransferase | H2S + O-Acetyl-L-serine => Acetate + L-Cysteine | cytosol_0 | 2.5.1.47, 2.5.1.65 | fig|6666666.380013.peg.4135 or fig|6666666.380013.peg.1785 | -
L Cysteine hydrogen sulfide lyase deaminating pyruvate forming | H2O + L-Cysteine => NH3 + Pyruvate + H+ + H2S | cytosol_0 | 4.1.99.1, 4.4.1.1, 4.4.1.28 | fig|6666666.380013.peg.4528 or fig|6666666.380013.peg.748 | -
3-Mercaptopyruvate:cyanide sulfurtransferase | Sulfite + Mercaptopyruvate <=> Pyruvate + H2S2O3 | cytosol_0 | 2.8.1.2 | fig|6666666.380013.peg.534 | -
3-sulfolactate bisulfite-lyase | 3-Sulfolactate <=> Pyruvate + Sulfite | cytosol_0 | 4.4.1.24 | fig|6666666.380013.peg.3286 | -
O acetyl L homoserine acetate lyase L homocysteine forming | H2S2O3 + O-Acetyl-L-homoserine + trdrd => Acetate + H+ + Sulfite + Homocysteine + trdox | cytosol_0 | - | fig|6666666.380013.peg.4044 | -
5 Methyltetrahydropteroyltri L glutamate L homocysteine S methyltransferase | Homocysteine + 5-Methyltetrahydropteroyltri-L-glutamate <=> L-Methionine + Tetrahydropteroyltri-L-glutamate | cytosol_0 | 2.1.1.14 | fig|6666666.380013.peg.4435 | -
ATP L methionine S adenosyltransferase | H2O + ATP + L-Methionine => Phosphate + PPi + S-Adenosyl-L-methionine + H+ | cytosol_0 | 2.5.1.6 | fig|6666666.380013.peg.423 | -
S adenosyl L methionine carboxy lyase 5 deoxy 5 adenosyl3 aminopropylmethylsulfonium forming | S-Adenosyl-L-methionine + H+ => CO2 + S-Adenosylmethioninamine | cytosol_0 | 4.1.1.50 | fig|6666666.380013.peg.643 | -
S-Adenosylmethioninamine:putrescine 3-aminopropyltransferase | Putrescine + S-Adenosylmethioninamine => H+ + 5-Methylthioadenosine + Spermidine | cytosol_0 | 2.5.1.16 | fig|6666666.380013.peg.2157 | -
2-keto-4-methylthiobutyrate transamination | L-Glutamate + 4-methylthio 2-oxobutyrate <=> 2-Oxoglutarate + L-Methionine | cytosol_0 | 2.6.1.5, 2.6.1.57 | fig|6666666.380013.peg.1527 | -
L methionine methanethiol lyase deaminating2 oxobutanoate forming | H2O + L-Methionine <=> NH3 + 2-Oxobutyrate + MTTL | cytosol_0 | 4.4.1.11 | fig|6666666.380013.peg.5503 | -
5-Methyltetrahydrofolate:L-homocysteine S-methyltransferase | Homocysteine + 5-Methyltetrahydrofolate <=> L-Methionine + Tetrahydrofolate | cytosol_0 | 2.1.1.13 | fig|6666666.380013.peg.2880 | -
S-Adenosyl-L-homocysteine hydrolase | H2O + S-Adenosyl-homocysteine <=> Homocysteine + Adenosine | cytosol_0 | 3.3.1.1 | fig|6666666.380013.peg.5394 or (fig|6666666.380013.peg.1437 or fig|6666666.380013.peg.1439 or fig|6666666.380013.peg.1954 or fig|6666666.380013.peg.2141) | -
O4 succinyl L homoserine hydrogen sulfide S 3 amino 3 carboxypropyltransferase | H2S + O-Succinyl-L-homoserine => Succinate + Homocysteine | cytosol_0 | 2.5.1.-, 2.5.1.48 | fig|6666666.380013.peg.4044 | -
O acetyl L homoserine hydrogen sulfide S 3 amino 3 carboxypropyltransferase | H2S + O-Acetyl-L-homoserine => Acetate + Homocysteine | cytosol_0 | 2.5.1.49, 4.2.99.10 | fig|6666666.380013.peg.4044 | -
5-Methylthio-5-deoxy-D-ribose-1-phosphate ketol-isomerase | methylthioribose-1-phosphate <=> methylthioribulose-1-phosphate | cytosol_0 | 5.3.1.23 | fig|6666666.380013.peg.1837 | -
S-Methyl-5-thio-D-ribulose-1-phosphate hydro-lyase | methylthioribulose-1-phosphate => H2O + 2,3-diketo5-methylthio-1-phosphopentane | cytosol_0 | 4.2.1.109 | fig|6666666.380013.peg.2147 | -
2 3 diketo 5 methylthiopentyl 1 phosphate keto enol isomerase | 2,3-diketo5-methylthio-1-phosphopentane <=> 2-Hydroxy-3-keto-5-methylthiopentenyl-1-phosphate | cytosol_0 | 3.1.3.77, 5.3.2.5 | fig|6666666.380013.peg.2149 | -
2 hydroxy 5 methylthio 3 oxopent 1 enyl phosphate phosphohydrolase | H2O + 2-Hydroxy-3-keto-5-methylthiopentenyl-1-phosphate => Phosphate + 1,2-dihydroxy-3-keto-5-methylthiopentene | cytosol_0 | 3.1.3.77, 3.1.3.87 | fig|6666666.380013.peg.2149 | -
1 2 dihydroxy 5 methylthiopent 1 en 3 one oxygen oxidoreductase formate forming | O2 + 1,2-dihydroxy-3-keto-5-methylthiopentene => Formate + 2 H+ + 4-methylthio 2-oxobutyrate | cytosol_0 | 1.13.11.54 | fig|6666666.380013.peg.2148 | -
Acetyl-CoA:L-homoserine O-acetyltransferase | Acetyl-CoA + L-Homoserine => CoA + O-Acetyl-L-homoserine | cytosol_0 | 2.3.1.31 | fig|6666666.380013.peg.5370 or fig|6666666.380013.peg.4670 | -

Genes: fig|6666666.380013.peg.5502, fig|6666666.380013.peg.1508, fig|6666666.380013.peg.4135, fig|6666666.380013.peg.1785, fig|6666666.380013.peg.2147, fig|6666666.380013.peg.1837, fig|6666666.380013.peg.4044, fig|6666666.380013.peg.4435, fig|6666666.380013.peg.4528, fig|6666666.380013.peg.748, fig|6666666.380013.peg.423, fig|6666666.380013.peg.534, fig|6666666.380013.peg.5370, fig|6666666.380013.peg.4670, fig|6666666.380013.peg.3286, fig|6666666.380013.peg.1527, fig|6666666.380013.peg.5503, fig|6666666.380013.peg.2148, fig|6666666.380013.peg.2880, fig|6666666.380013.peg.2157, fig|6666666.380013.peg.5394, fig|6666666.380013.peg.1437, fig|6666666.380013.peg.1439, fig|6666666.380013.peg.1954, fig|6666666.380013.peg.2141, fig|6666666.380013.peg.2149, fig|6666666.380013.peg.643

Subsystem: Cysteine and methionine metabolism